Chlamydia_trachomatis_D/UW-3/CX_SEED_model (dengxiao01/model_contorl): Transport, Lysosomal
Organism: Chlamydia trachomatis D/UW-3/CX
3 reactions.
The model file names no subsystems; reactions are grouped by the subsystem or pathway that their identifiers have in BiGG, VMH, KEGG or MetaCyc, so a group may be only a fragment of its pathway.

Boundary reactions, extracellular region, both ways: L-glutamate; D-maltose; N-acetyl-D-glucosamine.